Pathway: Biosynthesis of nucleotide sugars - Tabrizicola piscis
KEGG pathway taw01250
Organism: Tabrizicola piscis (Prokaryotes > Bacteria > Alphaproteobacteria > Tabrizicola)
Derived from the reference map by orthology, which does not show that the pathway is active here.
Class: Pathway map

[UDP-MurNAc biosynthesis, Fru-6P => UDP-MurNAc (module M00995, complete in this genome)]
1) D-Fructose 6-phosphate => D-Glucosamine 6-phosphate. L-Glutamine + D-Fructose 6-phosphate <=> L-Glutamate + D-Glucosamine 6-phosphate (R00768, EC 2.6.1.16). Catalysed by glutamine---fructose-6-phosphate transaminase (isomerizing): glmS (EI545_03590).
2) D-Glucosamine 6-phosphate => alpha-D-Glucosamine 1-phosphate. alpha-D-Glucosamine 1-phosphate <=> D-Glucosamine 6-phosphate (R02060, EC 5.4.2.10). Catalysed by phosphoglucosamine mutase: EI545_02540.
3) alpha-D-Glucosamine 1-phosphate => N-Acetyl-alpha-D-glucosamine 1-phosphate. Acetyl-CoA + alpha-D-Glucosamine 1-phosphate <=> CoA + N-Acetyl-alpha-D-glucosamine 1-phosphate (R05332, EC 2.3.1.157). Catalysed by bifunctional UDP-N-acetylglucosamine pyrophosphorylase / glucosamine-1-phosphate N-acetyltransferase: glmU (EI545_03585).
4) N-Acetyl-alpha-D-glucosamine 1-phosphate => UDP-N-acetyl-alpha-D-glucosamine. UTP + N-Acetyl-alpha-D-glucosamine 1-phosphate <=> Diphosphate + UDP-N-acetyl-alpha-D-glucosamine (R00416, EC 2.7.7.23). Catalysed by bifunctional UDP-N-acetylglucosamine pyrophosphorylase / glucosamine-1-phosphate N-acetyltransferase: glmU.
5) UDP-N-acetyl-alpha-D-glucosamine => UDP-N-acetyl-3-(1-carboxyvinyl)-D-glucosamine. Phosphoenolpyruvate + UDP-N-acetyl-alpha-D-glucosamine <=> UDP-N-acetyl-3-(1-carboxyvinyl)-D-glucosamine + Orthophosphate (R00660, EC 2.5.1.7). Catalysed by UDP-N-acetylglucosamine 1-carboxyvinyltransferase: murA (EI545_06295).
6) UDP-N-acetyl-3-(1-carboxyvinyl)-D-glucosamine => UDP-N-acetylmuramate. UDP-N-acetylmuramate + NAD+ <=> UDP-N-acetyl-3-(1-carboxyvinyl)-D-glucosamine + NADH + H+ (R03191, EC 1.3.1.98). Catalysed by UDP-N-acetylmuramate dehydrogenase: murB (EI545_16885). Alternatively: UDP-N-acetylmuramate + NADP+ <=> UDP-N-acetyl-3-(1-carboxyvinyl)-D-glucosamine + NADPH + H+ (R03192, EC 1.3.1.98). Catalysed by UDP-N-acetylmuramate dehydrogenase: murB.

[dTDP-L-Rha biosynthesis, Glc-1P => dTDP-L-Rha (module M00793, complete in this genome)]
1) D-Glucose 1-phosphate => dTDP-glucose. dTTP + D-Glucose 1-phosphate <=> Diphosphate + dTDP-glucose (R02328, EC 2.7.7.24). Catalysed by glucose-1-phosphate thymidylyltransferase: rfbA (EI545_09435).
2) dTDP-glucose => dTDP-4-oxo-6-deoxy-D-glucose. dTDP-glucose <=> dTDP-4-oxo-6-deoxy-D-glucose + H2O (R06513, EC 4.2.1.46). Catalysed by dTDP-glucose 4,6-dehydratase: rfbB (EI545_09425).
3) dTDP-4-oxo-6-deoxy-D-glucose <=> dTDP-4-dehydro-beta-L-rhamnose (R06514, EC 5.1.3.13). Catalysed by dTDP-4-dehydrorhamnose 3,5-epimerase: rfbC (EI545_09420).
4) dTDP-4-dehydro-beta-L-rhamnose => dTDP-L-rhamnose. dTDP-L-rhamnose + NADP+ <=> dTDP-4-dehydro-beta-L-rhamnose + NADPH + H+ (R02777, EC 1.1.1.133). Catalysed by dTDP-4-dehydrorhamnose reductase: rfbD (EI545_09430).

[UDP-Glc biosynthesis, Glc => UDP-Glc (module M00549, complete in this genome)]
1) alpha-D-Glucose => alpha-D-Glucose 6-phosphate. ATP + alpha-D-Glucose <=> ADP + alpha-D-Glucose 6-phosphate (R01786, EC 2.7.1.2). Catalysed by glucokinase: EI545_00320.
2) alpha-D-Glucose 6-phosphate => D-Glucose 1-phosphate. D-Glucose 1-phosphate <=> alpha-D-Glucose 6-phosphate (R00959, EC 5.4.2.2). Catalysed by phosphoglucomutase: EI545_00505.
3) D-Glucose 1-phosphate => UDP-glucose. UTP + D-Glucose 1-phosphate <=> Diphosphate + UDP-glucose (R00289, EC 2.7.7.9). Catalysed by UTP--glucose-1-phosphate uridylyltransferase: EI545_04380, galU (EI545_10485).

[GDP-Man biosynthesis, Fru-6P => GDP-Man (module M01000, complete in this genome)]
1) D-Fructose 6-phosphate <=> D-Mannose 6-phosphate. D-Mannose 6-phosphate <=> D-Fructose 6-phosphate (R00772, EC 5.3.1.8). Catalysed by mannose-6-phosphate isomerase: EI545_18470; mannose-1-phosphate guanylyltransferase / mannose-6-phosphate isomerase: EI545_17765.
2) D-Mannose 6-phosphate <=> D-Mannose 1-phosphate (R01818, EC 5.4.2.8). Catalysed by phosphomannomutase: EI545_18710.
3) D-Mannose 1-phosphate => GDP-mannose. GTP + D-Mannose 1-phosphate <=> Diphosphate + GDP-mannose (R00885, EC 2.7.7.13). Catalysed by mannose-1-phosphate guanylyltransferase / mannose-6-phosphate isomerase: EI545_17765.

[GDP-L-Fuc biosynthesis, GDP-Man => GDP-L-Fuc (module M01016, complete in this genome)]
1) GDP-mannose => GDP-4-dehydro-6-deoxy-D-mannose. GDP-mannose <=> GDP-4-dehydro-6-deoxy-D-mannose + H2O (R00888, EC 4.2.1.47). Catalysed by GDPmannose 4,6-dehydratase: gmd (EI545_16090).
2) GDP-4-dehydro-6-deoxy-D-mannose => GDP-L-fucose. GDP-L-fucose + NADP+ <=> GDP-4-dehydro-6-deoxy-D-mannose + NADPH + H+ (R05692, EC 1.1.1.271). Catalysed by GDP-L-fucose synthase: EI545_16095.

[UDP-GlcA/GalA biosynthesis, UDP-Glc => UDP-GlcA => UDP-GalA (module M00999, complete in this genome)]
1) UDP-glucose => UDP-glucuronate. UDP-glucose + H2O + 2 NAD+ <=> UDP-glucuronate + 2 NADH + 2 H+ (R00286, EC 1.1.1.22). Catalysed by UDPglucose 6-dehydrogenase: EI545_05835.
2) UDP-glucuronate <=> UDP-D-galacturonate (R01385, EC 5.1.3.6). Catalysed by UDP-glucuronate 4-epimerase: EI545_09805.

[CMP-KDO biosynthesis, ribulose-5P => CMP-KDO (module M00063, partly present)]
1) D-Ribulose 5-phosphate => D-Arabinose 5-phosphate. D-Arabinose 5-phosphate <=> D-Ribulose 5-phosphate (R01530, EC 5.3.1.13). Catalysed by arabinose-5-phosphate isomerase: EI545_10435.
2) D-Arabinose 5-phosphate => 3-Deoxy-D-manno-octulosonate 8-phosphate. 3-Deoxy-D-manno-octulosonate 8-phosphate + Orthophosphate <=> Phosphoenolpyruvate + D-Arabinose 5-phosphate + H2O (R03254, EC 2.5.1.55). Catalysed by 2-dehydro-3-deoxyphosphooctonate aldolase (KDO 8-P synthase): EI545_01980.
3) 3-Deoxy-D-manno-octulosonate 8-phosphate => 3-Deoxy-D-manno-octulosonate. Reaction R03350. No gene is listed for this step.
4) 3-Deoxy-D-manno-octulosonate => CMP-3-deoxy-D-manno-octulosonate. CTP + 3-Deoxy-D-manno-octulosonate <=> Diphosphate + CMP-3-deoxy-D-manno-octulosonate (R03351, EC 2.7.7.38). Catalysed by 3-deoxy-manno-octulosonate cytidylyltransferase (CMP-KDO synthetase): EI545_10490.

[UDP-MurNAc biosynthesis, anhMurNAc => UDP-MurNAc (module M00996, partly present)]
1) 1,6-Anhydro-N-acetyl-beta-muramate => N-Acetylmuramic acid 6-phosphate. ATP + 1,6-Anhydro-N-acetyl-beta-muramate + H2O <=> ADP + N-Acetylmuramic acid 6-phosphate (R12755, EC 2.7.1.170). Catalysed by anhydro-N-acetylmuramic acid kinase: EI545_19630.
2) N-Acetylmuramic acid 6-phosphate => N-Acetylmuramate. Reaction R11785. No gene is listed for this step.
3) N-Acetylmuramate => N-Acetylmuramic acid alpha-1-phosphate. N-Acetylmuramate + ATP <=> N-Acetylmuramic acid alpha-1-phosphate + ADP (R11024, EC 2.7.1.221). Catalysed by N-acetylmuramate 1-kinase: EI545_11590.
4) N-Acetylmuramic acid alpha-1-phosphate => UDP-N-acetylmuramate. N-Acetylmuramic acid alpha-1-phosphate + UTP <=> UDP-N-acetylmuramate + Diphosphate (R11025, EC 2.7.7.99). Catalysed by N-acetyl-alpha-D-muramate 1-phosphate uridylyltransferase: EI545_11595.

[Further reactions]
UDP-N-acetyl-alpha-D-glucosamine => N-Acetyl-D-mannosamine. UDP-N-acetyl-alpha-D-glucosamine + H2O <=> N-Acetyl-D-mannosamine + UDP (R00414, EC 3.2.1.183). Catalysed by UDP-N-acetylglucosamine 2-epimerase (hydrolysing): neuC (EI545_04040).
UDP-N-acetyl-alpha-D-glucosamine => UDP-N-acetyl-2-amino-2-deoxy-D-glucuronate. UDP-N-acetyl-alpha-D-glucosamine + 2 NAD+ + H2O <=> UDP-N-acetyl-2-amino-2-deoxy-D-glucuronate + 2 NADH + 2 H+ (R00421, EC 1.1.1.136). Catalysed by UDP-N-acetyl-D-glucosamine dehydrogenase: EI545_14760.
UDP-glucose <=> UDP-alpha-D-galactose (R00291, EC 5.1.3.2). Catalysed by UDP-glucose 4-epimerase: galE (EI545_05825), EI545_19085.
D-Glucose 1-phosphate => ADP-glucose. ATP + D-Glucose 1-phosphate <=> Diphosphate + ADP-glucose (R00948, EC 2.7.7.27). Catalysed by glucose-1-phosphate adenylyltransferase: glgC (EI545_00520).
alpha-D-Glucose 6-phosphate <=> D-Fructose 6-phosphate (R13199, EC 5.3.1.9). Catalysed by glucose-6-phosphate isomerase: EI545_00450.
N-Acetyl-D-glucosamine => N-Acetyl-alpha-D-glucosamine 1-phosphate. N-Acetyl-D-glucosamine + ATP <=> N-Acetyl-alpha-D-glucosamine 1-phosphate + ADP (R08968, EC 2.7.1.162, 2.7.1.-). Catalysed by N-acetylmuramate 1-kinase: EI545_11590.
D-Fructose => D-Fructose 6-phosphate. ATP + D-Fructose <=> ADP + D-Fructose 6-phosphate (R00760, EC 2.7.1.4). Catalysed by fructokinase: EI545_15435.

[Modules complete in this genome]
UDP-Glc biosynthesis, Glc => UDP-Glc (M00549)
dTDP-L-Rha biosynthesis, Glc-1P => dTDP-L-Rha (M00793)
UDP-GlcNAc biosynthesis, prokaryotes, Fru-6P => UDP-GlcNAc (M00909)
UDP-MurNAc biosynthesis, Fru-6P => UDP-MurNAc (M00995)
GDP-L-Fuc biosynthesis, GDP-Man => GDP-L-Fuc (M01016)
UDP-GlcA/GalA biosynthesis, UDP-Glc => UDP-GlcA => UDP-GalA (M00999)
GDP-Man biosynthesis, Fru-6P => GDP-Man (M01000)
